ModelinRefCondition_26dap_LL (SystemsBioinformatics/cbmpy): Methylglyoxal Metabolism
Organism: an organism or community that the file does not name
3 reactions.
The model file names no subsystems; reactions are grouped by the subsystem or pathway that their identifiers have in BiGG, VMH, KEGG or MetaCyc, so a group may be only a fragment of its pathway.

1. methylglyoxal synthase (MGSA), EC 4.2.3.3
   Dihydroxyacetone phosphate -> Phosphate + Methylglyoxal  (cytosol)

2. lactoylglutathione lyase (LGTHL), EC 4.4.1.5
   Reduced glutathione + Methylglyoxal <-> (R)-S-Lactoylglutathione  (cytosol)

3. hydroxyacylglutathione hydrolase (GLYOX), EC 3.1.2.6
   H2O + (R)-S-Lactoylglutathione -> H+ + Reduced glutathione + D-Lactate  (cytosol)